Pathway: Styrene degradation - Brucella anthropi ATCC 49188
KEGG pathway oan00643
Organism: Brucella anthropi ATCC 49188 (Prokaryotes > Bacteria > Alphaproteobacteria > Brucella)
Derived from the reference map by orthology, which does not show that the pathway is active here.
Class: Metabolism > Xenobiotics biodegradation and metabolism

[Reactions]
* Acrylamide => Acrylic acid. Acrylic acid + Ammonia <=> Acrylamide + H2O (R05551, EC 3.5.1.4). Catalysed by amidase: Oant_3309, Oant_4246.
* 3-Vinylcatechol => 2-Hydroxy-6-oxoocta-2,4,7-trienoate. 3-Vinylcatechol + Oxygen <=> 2-Hydroxy-6-oxoocta-2,4,7-trienoate (R05404, EC 1.13.11.2). Catalysed by catechol 2,3-dioxygenase: Oant_2378.
* 2-Phenylacetamide => Phenylacetic acid. 2-Phenylacetamide + H2O <=> Phenylacetic acid + Ammonia (R02540, EC 3.5.1.4). Catalysed by amidase: Oant_3309, Oant_4246.
